AGORA2 Staphylococcus epidermidis NIHLM008: Fatty acid oxidation
Organism: Staphylococcus epidermidis NIHLM008
22 reactions and 16 genes.

1. acetyl-CoA C-acyltransferase (butanoyl-CoA) (r), EC 2.3.1.16
   Acetyl-CoA + Butanoyl-CoA <=> 3-Oxohexanoyl-CoA + CoA  (cytosol)
   Genes: (HMPREF9977_RS01840 or HMPREF9977_RS05655) or (HMPREF9977_RS05655 or EQW00_RS10910 or HMPREF9977_RS01840)

2. acetyl-CoA C-acyltransferase (hexanoyl-CoA) (r), EC 2.3.1.16
   Acetyl-CoA + Hexanoyl-CoA (n-C6:0CoA) <=> 3-Oxooctanoyl-CoA + CoA  (cytosol)
   Genes: HMPREF9977_RS01840 or HMPREF9977_RS05655

3. acetyl-CoA C-acyltransferase (octanoyl-CoA) (r), EC 2.3.1.16
   Acetyl-CoA + Octanoyl-CoA (n-C8:0CoA) <=> 3-Oxodecanoyl-CoA + CoA  (cytosol)
   Genes: HMPREF9977_RS05655 or HMPREF9977_RS01840

4. acetyl-CoA C-acyltransferase (decanoyl-CoA) (r), EC 2.3.1.16
   Acetyl-CoA + Decanoyl-CoA (n-C10:0CoA) <=> 3-Oxododecanoyl-CoA + CoA  (cytosol)
   Genes: HMPREF9977_RS01840 or HMPREF9977_RS05655

5. acetyl-CoA C-acyltransferase (dodecanoyl-CoA) (r), EC 2.3.1.16
   Acetyl-CoA + Dodecanoyl-CoA (n-C12:0CoA) <=> 3-Oxotetradecanoyl-CoA + CoA  (cytosol)
   Genes: HMPREF9977_RS01840 or HMPREF9977_RS05655

6. acetyl-CoA C-acyltransferase (tetradecanoyl-CoA) (r), EC 2.3.1.16
   Acetyl-CoA + Tetradecanoyl-CoA (n-C14:0CoA) <=> 3-oxopalmitoyl-CoA(4-) + CoA  (cytosol)
   Genes: HMPREF9977_RS05655 or HMPREF9977_RS01840

7. O-Acylcarnitine acylhydrolase
   H2O + O-Acylcarnitine <=> R total + L-Carnitine + H+  (cytosol)
   Genes: HMPREF9977_RS00290

8. Acetyl Coenzyme A Carboxylase, EC 6.4.1.2
   Acetyl-CoA + ATP + Bicarbonate => ADP + H+ + Malonyl-CoA + phosphate  (cytosol)
   Genes: HMPREF9977_RS10105 or HMPREF9977_RS10110

9. Malonyl Coenzyme A-Acp Transacylase, EC 2.3.1.85
   acyl carrier protein + Malonyl-CoA <=> CoA + Malonyl-[acyl-carrier protein]  (cytosol)
   Genes: HMPREF9977_RS08295 or WP_001830062.1

10. Acetyl Coenzyme A Acp Transacylase, EC 2.3.1.38
   acyl carrier protein + Acetyl-CoA <=> Acetyl-ACP + CoA  (cytosol)
   Genes: HMPREF9977_RS07190 and HMPREF9977_RS07195

11. fatty-acid-CoA thioesterase (hexadecanoate), EC 3.1.2.2, 3.1.2.22
   H2O + Palmitoyl-CoA (n-C16:0CoA) => CoA + H+ + Hexadecanoate (n-C16:0)  (cytosol)
   Genes: WP_001831194.1

12. fatty-acid-CoA thioesterase (octadecanoate), EC 3.1.2.2
   H2O + Stearoyl-CoA (n-C18:0CoA) => CoA + H+ + octadecanoate (n-C18:0)  (cytosol)
   Genes: WP_001831194.1

13. fatty-acid-CoA thioesterase (octadecenoate)
   H2O + Octadecenoyl-CoA (n-C18:1CoA) => CoA + H+ + octadecenoate (n-C18:1)  (cytosol)
   Genes: WP_001831194.1

14. (3S)-3-Hydroxyacyl-CoA:NAD+ oxidoreductase
   (S)-3-Hydroxyacyl-CoA + NAD+ <=> 3-Oxoacyl-CoA + H+ + NADH  (cytosol)
   Genes: EQW00_RS03020 or HMPREF9977_RS02675 or HMPREF9977_RS04490

15. Palmitoyl Coenzyme A Hydrolase, EC 3.1.2.2
   H2O + alpha-Linolenoyl-CoA => CoA + H+ + alpha-linolenate  (cytosol)
   Genes: WP_001831194.1

16. Palmitoyl Coenzyme A Hydrolase, EC 3.1.2.2
   H2O + timnodonyl coenzyme A => CoA + H+ + timnodonic acid C20:5, n-3  (cytosol)
   Genes: WP_001831194.1

17. Palmitoyl Coenzyme A Hydrolase, EC 3.1.2.2
   cervonyl coenzyme A + H2O => CoA + cervonic acid, C22:6 n-3 + H+  (cytosol)
   Genes: WP_001831194.1

18. Palmitoyl Coenzyme A Hydrolase, EC 3.1.2.2
   H2O + linoleic coenzyme A => CoA + H+ + linoleate  (cytosol)
   Genes: WP_001831194.1

19. Palmitoyl Coenzyme A Hydrolase, EC 3.1.2.2
   H2O + gamma-linolenoyl-CoA(4-) => CoA + H+ + gamma-linolenate  (cytosol)
   Genes: WP_001831194.1

20. Palmitoyl Coenzyme A Hydrolase, EC 3.1.2.2
   dihomo-gamma-linolenyl coenzyme A + H2O => CoA + dihomo-gamma-linolenic acid (n-6) + H+  (cytosol)
   Genes: WP_001831194.1

21. Palmitoyl Coenzyme A Hydrolase, EC 3.1.2.2
   arachidonoyl-CoA(4-) + H2O => arachidonate + CoA + H+  (cytosol)
   Genes: WP_001831194.1

22. Palmitoyl-CoA:retinol O-acyltransferase
   O2 + Palmitoyl-CoA (n-C16:0CoA) + All-trans-Retinol => Retinyl Palmitate + CoA + H2O  (cytosol)
   Genes: pta or HMPREF9977_RS05725